CP014784 (sDiegoMart/coralme): Membrane Lipid Metabolism
Organism: an organism or community that the file does not name
40 reactions and 26 genes.
The model file names no subsystems; reactions are grouped by the subsystem or pathway that their identifiers have in BiGG, VMH, KEGG or MetaCyc, so a group may be only a fragment of its pathway.

1. Acyl-CoA dehydrogenase (hexanoyl-CoA) (ACOAD2f), EC 1.3.99.3, 1.3.8.1, 1.3.99.-
   FAD + Hexanoyl-CoA (n-C6:0CoA) ⇌ FADH2 + Trans-Hex-2-enoyl-CoA  (cytosol)
   Genes: G_PA14_31540 or G_PA14_68510 or G_PA14_66350
   MetaNetX MNXR95303

2. 3-hydroxyacyl-CoA dehydratase (3-hydroxyhexanoyl-CoA) (ECOAH2), EC 4.2.1.17, 4.2.1.74, 1.1.1.35, 5.1.2.3, 5.3.3.8
   (S)-3-Hydroxyhexanoyl-CoA ⇌ H2O + Trans-Hex-2-enoyl-CoA  (cytosol)
   Genes: G_PA14_25080 or G_PA14_68530 or G_PA14_54640 or G_PA14_42080 or G_PA14_41950 or G_PA14_56250
   Rhea 30547, 30548; KEGG R04749; MetaNetX MNXR97886

3. Acyl-CoA dehydrogenase (octanoyl-CoA) (ACOAD3f), EC 1.3.3.6, 1.3.8.7, 1.3.8.8, 1.3.99.-, 1.3.99.3
   FAD + Octanoyl-CoA (n-C8:0CoA) ⇌ FADH2 + Trans-Oct-2-enoyl-CoA  (cytosol)
   Genes: G_PA14_68510
   Rhea 30943, 30944; KEGG R03777; MetaNetX MNXR95304

4. 3-hydroxyacyl-CoA dehydratase (3-hydroxyoctanoyl-CoA) (ECOAH3), EC 4.2.1.17, 4.2.1.74, 1.1.1.35, 5.1.2.3, 5.3.3.8
   (S)-3-Hydroxyoctanoyl-CoA ⇌ H2O + Trans-Oct-2-enoyl-CoA  (cytosol)
   Genes: G_PA14_25080 or G_PA14_68530 or G_PA14_54640 or G_PA14_42080 or G_PA14_41950 or G_PA14_56250
   Rhea 31199, 31200; KEGG R04746; MetaNetX MNXR97888

5. Acyl-CoA dehydrogenase (dodecanoyl-CoA) (ACOAD5f), EC 1.3.3.6, 1.3.8.7, 1.3.8.8, 1.3.99.-, 1.3.99.3
   FAD + Dodecanoyl-CoA (n-C12:0CoA) → FADH2 + Trans-Dodec-2-enoyl-CoA  (cytosol)
   Genes: G_PA14_68510 or G_PA14_31580
   Rhea 31039, 31040; KEGG R03857; MetaNetX MNXR95299

6. 3-hydroxyacyl-CoA dehydratase (3-hydroxydodecanoyl-CoA) (ECOAH5), EC 4.2.1.17, 4.2.1.74, 1.1.1.35, 5.1.2.3, 5.3.3.8
   (S)-3-Hydroxydodecanoyl-CoA ⇌ H2O + Trans-Dodec-2-enoyl-CoA  (cytosol)
   Genes: G_PA14_25080 or G_PA14_68530 or G_PA14_54640 or G_PA14_42080 or G_PA14_41950 or G_PA14_56250
   Rhea 31075, 31076; KEGG R04170; MetaNetX MNXR97890

7. Acyl-CoA dehydrogenase (tetradecanoyl-CoA) (ACOAD6f), EC 1.3.3.6, 1.3.8.7, 1.3.8.8, 1.3.8.9, 1.3.99.-, 1.3.99.3
   FAD + Tetradecanoyl-CoA (n-C14:0CoA) ⇌ FADH2 + Trans-Tetradec-2-enoyl-CoA  (cytosol)
   Genes: G_PA14_68510 or G_PA14_31580
   Rhea 28358, 28359; KEGG R03990; MetaNetX MNXR95300

8. 3-cis-2-trans-enoyl-CoA isomerase (CTECOAI6), EC 5.3.3.8, 1.1.1.35, 4.2.1.17, 5.1.2.3
   Tetradecenoyl-CoA (n-C14:1CoA) ⇌ Trans-Tetradec-2-enoyl-CoA  (cytosol)
   Genes: G_PA14_25080
   MetaNetX MNXR96940

9. 3-hydroxyacyl-CoA dehydratase (3-hydroxytetradecanoyl-CoA) (ECOAH6), EC 4.2.1.17, 4.2.1.74, 1.1.1.35, 5.1.2.3, 5.3.3.8
   (S)-3-Hydroxytetradecanoyl-CoA ⇌ H2O + Trans-Tetradec-2-enoyl-CoA  (cytosol)
   Genes: G_PA14_25080 or G_PA14_68530 or G_PA14_54640 or G_PA14_42080 or G_PA14_41950 or G_PA14_56250
   Rhea 31171, 31172; KEGG R04740; MetaNetX MNXR97891

10. Acyl-CoA dehydrogenase (octadecanoyl-CoA) (ACOAD8f), EC 1.3.99.-
   FAD + Stearoyl-CoA (n-C18:0CoA) ⇌ FADH2 + Trans-Octadec-2-enoyl-CoA  (cytosol)
   Genes: G_PA14_06600
   Rhea 40843, 40844; MetaNetX MNXR95317

11. 3-cis-2-trans-enoyl-CoA isomerase (CTECOAI8), EC 5.3.3.8, 1.1.1.35, 4.2.1.17, 5.1.2.3
   Octadecenoyl-CoA (n-C18:1CoA) ⇌ Trans-Octadec-2-enoyl-CoA  (cytosol)
   Genes: G_PA14_25080
   MetaNetX MNXR96942

12. 3-hydroxyacyl-CoA dehydratase (3-hydroxyoctadecanoyl-CoA) (ECOAH8), EC 4.2.1.134, 4.2.1.17, 1.1.1.35, 5.1.2.3, 5.3.3.8
   (S)-3-Hydroxyoctadecanoyl-CoA ⇌ H2O + Trans-Octadec-2-enoyl-CoA  (cytosol)
   Genes: G_PA14_25080 or G_PA14_68530 or G_PA14_54640 or G_PA14_42080 or G_PA14_41950 or G_PA14_56250
   MetaNetX MNXR97893

13. 3-cis-2-trans-enoyl-CoA isomerase (CTECOAI7), EC 5.3.3.8, 1.1.1.35, 4.2.1.17, 5.1.2.3
   Hexadecenoyl-CoA (n-C16:1CoA) ⇌ Trans-Hexadec-2-enoyl-CoA  (cytosol)
   Genes: G_PA14_25080
   MetaNetX MNXR96941

14. Acyl-CoA dehydrogenase (hexadecanoyl-CoA) (ACOAD7f), EC 1.3.3.6, 1.3.8.7, 1.3.8.8, 1.3.8.9, 1.3.99.-, 1.3.99.3
   Palmitoyl-CoA (n-C16:0CoA) + FAD ⇌ FADH2 + Trans-Hexadec-2-enoyl-CoA  (cytosol)
   Genes: G_PA14_06600
   Rhea 30747, 30748; KEGG R01279; MetaNetX MNXR95301

15. 3-hydroxyacyl-CoA dehydratase (3-hydroxyhexadecanoyl-CoA) (ECOAH7), EC 4.2.1.17, 4.2.1.74, 1.1.1.35, 5.1.2.3, 5.3.3.8
   (S)-3-Hydroxyhexadecanoyl-CoA ⇌ H2O + Trans-Hexadec-2-enoyl-CoA  (cytosol)
   Genes: G_PA14_25080 or G_PA14_68530 or G_PA14_54640 or G_PA14_42080 or G_PA14_41950 or G_PA14_56250
   Rhea 31163, 31164; KEGG R04738; MetaNetX MNXR97892

16. 3-hydroxyacyl-CoA dehydratase (3-hydroxybutanoyl-CoA) (ECOAH1), EC 4.2.1.150, 4.2.1.17, 4.2.1.55, 1.1.1.35, 5.1.2.3, 5.3.3.8
   (S)-3-Hydroxybutanoyl-CoA ⇌ H2O + Crotonoyl-CoA  (cytosol)
   Genes: G_PA14_25080 or G_PA14_68530 or G_PA14_54640 or G_PA14_42080 or G_PA14_41950 or G_PA14_56250
   Rhea 26558, 26559; KEGG R03026; MetaNetX MNXR97883

17. Acyl-CoA dehydrogenase (butanoyl-CoA) (ACOAD1f), EC 1.3.3.6, 1.3.8.1, 1.3.8.7, 1.3.99.-, 1.3.99.3
   FAD + Butanoyl-CoA ⇌ FADH2 + Crotonoyl-CoA  (cytosol)
   Genes: G_PA14_31540 or G_PA14_66350
   Rhea 24004, 24005; KEGG R01175; MetaNetX MNXR95302

18. 3-hydroxyacyl-CoA dehydratase (3-hydroxydecanoyl-CoA) (ECOAH4), EC 4.2.1.17, 4.2.1.74, 1.1.1.35, 5.1.2.3, 5.3.3.8
   (S)-3-Hydroxydecanoyl-CoA ⇌ H2O + Trans-Dec-2-enoyl-CoA  (cytosol)
   Genes: G_PA14_25080 or G_PA14_68530 or G_PA14_54640 or G_PA14_42080 or G_PA14_41950 or G_PA14_56250
   Rhea 31191, 31192; KEGG R04744; MetaNetX MNXR97889

19. Acyl-CoA dehydrogenase (decanoyl-CoA) (ACOAD4f), EC 1.3.99.3, 1.3.8.7, 1.3.99.-
   FAD + Decanoyl-CoA (n-C10:0CoA) ⇌ FADH2 + Trans-Dec-2-enoyl-CoA  (cytosol)
   Genes: G_PA14_68510 or G_PA14_31580
   MetaNetX MNXR95298

20. 3-hydroxyacyl-CoA dehydrogenase (3-oxooctadecanoyl-CoA) (HACD8i), EC 1.1.1.35, 4.2.1.17, 5.1.2.3, 5.3.3.8
   NAD+ + (S)-3-Hydroxyoctadecanoyl-CoA → H+ + NADH + 3-Oxooctadecanoyl-CoA  (cytosol)
   Genes: G_PA14_25080 or G_PA14_68530 or G_PA14_42080
   MetaNetX MNXR100549

21. Acetyl-CoA acyltransferase (hexadecanoyl-CoA), (r) (ACACT8r), EC 2.3.1.16
   CoA + 3-Oxooctadecanoyl-CoA ⇌ Palmitoyl-CoA (n-C16:0CoA) + Acetyl-CoA  (cytosol)
   Genes: G_PA14_25090 or G_PA14_26010
   Rhea 35279, 35280; MetaNetX MNXR95204

22. Acetyl-CoA C-acetyltransferase (ACACT1r), EC 2.3.1.9, 2.3.1.16
   2 Acetyl-CoA ⇌ CoA + Acetoacetyl-CoA  (cytosol)
   Genes: G_PA14_38630 or G_PA14_26010 or G_PA14_42090 or G_PA14_31530
   Rhea 21036, 21037; KEGG R00238; MetaNetX MNXR95194

23. Acetyl-CoA C-acyltransferase (butanoyl-CoA) (r) (ACACT2r), EC 2.3.1.16, 2.3.1.9
   Acetyl-CoA + Butanoyl-CoA ⇌ CoA + 3-Oxohexanoyl-CoA  (cytosol)
   Genes: G_PA14_25090 or G_PA14_42090 or G_PA14_26010 or G_PA14_31530
   Rhea 31111, 31112; KEGG R01177; MetaNetX MNXR95196

24. Acetyl-CoA C-acyltransferase (hexanoyl-CoA) (r) (ACACT3r), EC 2.3.1.9, 2.3.1.16
   Acetyl-CoA + Hexanoyl-CoA (n-C6:0CoA) ⇌ CoA + 3-Oxooctanoyl-CoA  (cytosol)
   Genes: G_PA14_25090 or G_PA14_26010
   MetaNetX MNXR95197

25. Acetyl-CoA C-acyltransferase (octanoyl-CoA) (r) (ACACT4r), EC 2.3.1.16, 2.3.1.9
   Acetyl-CoA + Octanoyl-CoA (n-C8:0CoA) ⇌ CoA + 3-Oxodecanoyl-CoA  (cytosol)
   Genes: G_PA14_25090 or G_PA14_26010
   Rhea 31087, 31088; KEGG R03778; MetaNetX MNXR95198

26. Acetyl-CoA C-acyltransferase (tetradecanoyl-CoA) (r) (ACACT7r), EC 2.3.1.155, 2.3.1.16, 2.3.1.9
   Acetyl-CoA + Tetradecanoyl-CoA (n-C14:0CoA) ⇌ CoA + 3-Oxohexadecanoyl-CoA  (cytosol)
   Genes: G_PA14_25090 or G_PA14_26010
   Rhea 18161, 18162; KEGG R03991; MetaNetX MNXR95203

27. Acetyl-CoA carboxylase (ACCOAC), EC 6.4.1.2, 6.3.4.14
   ATP + Bicarbonate + Acetyl-CoA → ADP + Phosphate + H+ + Malonyl-CoA  (cytosol)
   Genes: G_PA14_17270 and G_PA14_64100 and G_PA14_64110 and G_PA14_23860
   Rhea 11308, 11309; KEGG R00742; MetaNetX MNXR95219

28. Malonyl-CoA-ACP transacylase (MCOATA), EC 2.3.1.-, 2.3.1.0, 2.3.1.39, 2.3.1.85, 2.3.1.86
   Acyl carrier protein + Malonyl-CoA ⇌ CoA + Malonyl-[acyl-carrier protein]  (cytosol)
   Genes: G_PA14_25670 and G_PA14_25650
   KEGG R01626; MetaNetX MNXR101421

29. Beta-ketoacyl-ACP synthase (KAS14), EC 2.3.1.-, 2.3.1.179, 2.3.1.180, 2.3.1.41, 2.3.1.85, 2.3.1.86
   H+ + Malonyl-[acyl-carrier protein] + Acetyl-ACP → CO2 + Acyl carrier protein + Acetoacetyl-ACP  (cytosol)
   Genes: G_PA14_25690 or G_PA14_43690
   KEGG R04355; MetaNetX MNXR100912

30. Acetyl-CoA ACP transacylase (ACOATA), EC 2.3.1.-, 2.3.1.179, 2.3.1.180, 2.3.1.38, 2.3.1.41, 2.3.1.85, 2.3.1.86
   Acyl carrier protein + Acetyl-CoA ⇌ CoA + Acetyl-ACP  (cytosol)
   Genes: G_PA14_25670 and G_PA14_43690
   KEGG R01624; MetaNetX MNXR95376

31. Beta-ketoacyl-ACP synthase (2) (KAS15), EC 2.3.1.180, 2.3.1.207
   H+ + Malonyl-[acyl-carrier protein] + Acetyl-CoA → CoA + CO2 + Acetoacetyl-ACP  (cytosol)
   Genes: G_PA14_21540 or G_PA14_68360
   KEGG R10707; MetaNetX MNXR100913

32. Acetyl-CoA C-acyltransferase (dodecanoyl-CoA) (r) (ACACT6r), EC 2.3.1.16, 2.3.1.9
   Acetyl-CoA + Dodecanoyl-CoA (n-C12:0CoA) ⇌ CoA + 3-Oxotetradecanoyl-CoA  (cytosol)
   Genes: G_PA14_25090 or G_PA14_26010
   Rhea 31091, 31092; KEGG R03858; MetaNetX MNXR95201

33. 3-hydroxyacyl-CoA dehydrogenase (3-oxododecanoyl-CoA) (HACD5i), EC 1.1.1.211, 1.1.1.35, 4.2.1.17, 5.1.2.3, 5.3.3.8
   NAD+ + (S)-3-Hydroxydodecanoyl-CoA → H+ + NADH + 3-Oxododecanoyl-CoA  (cytosol)
   Genes: G_PA14_25080 or G_PA14_68530 or G_PA14_42080
   Rhea 31179, 31180; KEGG R04741; MetaNetX MNXR100546

34. Acetyl-CoA C-acyltransferase (decanoyl-CoA) (r) (ACACT5r), EC 2.3.1.9, 2.3.1.16
   CoA + 3-Oxododecanoyl-CoA → Acetyl-CoA + Decanoyl-CoA (n-C10:0CoA)  (cytosol)
   Genes: G_PA14_25090 or G_PA14_26010
   MetaNetX MNXR95199

35. 3-hydroxyacyl-CoA dehydrogenase (acetoacetyl-CoA) (HACD1i), EC 1.1.1.35, 4.2.1.17, 5.1.2.3, 5.3.3.8
   NAD+ + (S)-3-Hydroxybutanoyl-CoA → H+ + NADH + Acetoacetyl-CoA  (cytosol)
   Genes: G_PA14_25080 or G_PA14_68530 or G_PA14_42080
   Rhea 30799, 30800; KEGG R01975; MetaNetX MNXR100541

36. 3-hydroxyacyl-CoA dehydrogenase (3-oxohexanoyl-CoA) (HACD2i), EC 1.1.1.211, 1.1.1.35, 4.2.1.17, 5.1.2.3, 5.3.3.8
   NAD+ + (S)-3-Hydroxyhexanoyl-CoA → H+ + NADH + 3-Oxohexanoyl-CoA  (cytosol)
   Genes: G_PA14_25080 or G_PA14_68530 or G_PA14_42080
   Rhea 31143, 31144; KEGG R04748; MetaNetX MNXR100543

37. 3-hydroxyacyl-CoA dehydrogenase (3-oxooctanoyl-CoA) (HACD3i), EC 1.1.1.211, 1.1.1.35, 4.2.1.17, 5.1.2.3, 5.3.3.8
   NAD+ + (S)-3-Hydroxyoctanoyl-CoA → H+ + NADH + 3-Oxooctanoyl-CoA  (cytosol)
   Genes: G_PA14_25080 or G_PA14_68530 or G_PA14_42080
   Rhea 31195, 31196; KEGG R04745; MetaNetX MNXR100544

38. 3-hydroxyacyl-CoA dehydrogenase (3-oxodecanoyl-CoA) (HACD4i), EC 1.1.1.211, 1.1.1.35, 4.2.1.17, 5.1.2.3, 5.3.3.8
   NAD+ + (S)-3-Hydroxydecanoyl-CoA → H+ + NADH + 3-Oxodecanoyl-CoA  (cytosol)
   Genes: G_PA14_25080 or G_PA14_68530 or G_PA14_42080
   Rhea 31187, 31188; KEGG R04743; MetaNetX MNXR100545

39. 3-hydroxyacyl-CoA dehydrogenase (3-oxotetradecanoyl-CoA) (HACD6i), EC 1.1.1.211, 1.1.1.35, 4.2.1.17, 5.1.2.3, 5.3.3.8
   NAD+ + (S)-3-Hydroxytetradecanoyl-CoA → H+ + NADH + 3-Oxotetradecanoyl-CoA  (cytosol)
   Genes: G_PA14_25080 or G_PA14_68530 or G_PA14_42080
   Rhea 31167, 31168; KEGG R04739; MetaNetX MNXR100547

40. 3-hydroxyacyl-CoA dehydrogenase (3-oxohexadecanoyl-CoA) (HACD7i), EC 1.1.1.211, 1.1.1.35, 4.2.1.17, 5.1.2.3, 5.3.3.8
   NAD+ + (S)-3-Hydroxyhexadecanoyl-CoA → H+ + NADH + 3-Oxohexadecanoyl-CoA  (cytosol)
   Genes: G_PA14_25080 or G_PA14_68530 or G_PA14_42080
   Rhea 31159, 31160; KEGG R04737; MetaNetX MNXR100548